Cardiolipin Biosynthesis CL(13:0/a-15:0/a-15:0/i-24:0) (SMP0270984)

Organism: Mus musculus
Category: Metabolite Pathway / Metabolic

Summary
Cardiolipin (CL) is an important component of the inner mitochondrial membrane where it constitutes about 20% of the total lipid composition. It is essential for the optimal function of numerous enzymes that are involved in mitochondrial energy metabolism (Wikipedia). Cardiolipin biosynthesis occurs mainly in the mitochondria, but there also exists an alternative synthesis route for CDP-diacylglycerol that takes place in the endoplasmic reticulum. This second route may supplement this pathway. All membrane-localized enzymes are coloured dark green in the image. First, dihydroxyacetone phosphate (or glycerone phosphate) from glycolysis is used by the cytosolic enzyme glycerol-3-phosphate dehydrogenase [NAD(+)] to synthesize sn-glycerol 3-phosphate. Second, the mitochondrial outer membrane enzyme glycerol-3-phosphate acyltransferase esterifies an acyl-group to the sn-1 position of sn-glycerol 3-phosphate to form 1-acyl-sn-glycerol 3-phosphate (lysophosphatidic acid or LPA). Third, the enzyme 1-acyl-sn-glycerol-3-phosphate acyltransferase converts LPA into phosphatidic acid (PA or 1,2-diacyl-sn-glycerol 3-phosphate) by esterifying an acyl-group to the sn-2 position of the glycerol backbone. PA is then transferred to the inner mitochondrial membrane to continue cardiolipin synthesis. Fourth, magnesium-dependent phosphatidate cytidylyltransferase catalyzes the conversion of PA into CDP-diacylglycerol. Fifth, CDP-diacylglycerol--glycerol-3-phosphate 3-phosphatidyltransferase synthesizes phosphatidylglycerophosphate (PGP). Sixth, phosphatidylglycerophosphatase and protein-tyrosine phosphatase dephosphorylates PGP to form phosphatidylglycerol (PG). Last, cardiolipin synthase catalyzes the synthesis of cardiolipin by transferring a phosphatidyl group from a second CDP-diacylglycerol to PG. It requires a divalent metal cation cofactor.

Reactions among these elements
1. Dihydroxyacetone phosphate + NADH => Glycerol 3-phosphate + NAD; catalyst: Glycerol-3-phosphate dehydrogenase [NAD(+)], cytoplasmic (Gpd1)

Proteins
Glycerol-3-phosphate dehydrogenase [NAD(+)], cytoplasmic (Gpd1, P13707); Glycerol-3-phosphate dehydrogenase [NAD(+)], cytoplasmic (Gpd1, Q5DTS5); 1-Acyl-sn-glycerol-3-phosphate acyltransferase epsilon (Agpat5, Q9D1E8); 1-acyl-sn-glycerol-3-phosphate acyltransferase epsilon (Agpat5, Q8CGN6); Phosphatidate cytidylyltransferase 2 (Cds2, Q99L43); Phosphatidate cytidylyltransferase 2 (Cds2, Q6NSU1); CDP-diacylglycerol--glycerol-3-phosphate 3-phosphatidyltransferase, mitochondrial (Pgs1, Q8BHF7); CDP-diacylglycerol--glycerol-3-phosphate 3-phosphatidyltransferase, mitochondrial (Pgs1, Q8R4R7); Phosphatidylglycerophosphatase and protein-tyrosine phosphatase 1 (Ptpmt1, Q66GT5); Phosphatidylglycerophosphatase and protein-tyrosine phosphatase 1 (Ptpmt1, Q9D622); Glycerol-3-phosphate acyltransferase; Cardiolipin synthase

Genes in the diagram
Gpam, Crls1

Metabolites
Anteisopentadecanoyl-CoA; CDP-DG(a-15:0/i-24:0); Coenzyme A; Cytidine monophosphate; Cytidine triphosphate; Dihydroxyacetone phosphate; Glycerol 3-phosphate; Hydrogen Ion; NAD; NADH; PG(16:0/16:0); Phosphate; Pyrophosphate; Tridecanoyl-CoA; Water

References
PMID 3027100, PMID 3755721, PMID 3015943, PMID 1721057, PMID 16682971, PMID 16141072